A KEGG organism pathway
Organism: Pectobacterium atrosepticum SCRI1043 (Prokaryotes > Bacteria > Enterobacteria > Pectobacterium)
The steps and any description are KEGG's general ones. This genome's genes are matched to them by orthology.

Reaction sequence 1
1. D-Galactose <=> alpha-D-Galactose (R10619, EC 5.1.3.3). Catalysed by aldose 1-epimerase: galM (ECA1388).
2. alpha-D-Galactose => alpha-D-Galactose 1-phosphate. ATP + alpha-D-Galactose <=> ADP + alpha-D-Galactose 1-phosphate (R01092, EC 2.7.1.6). Catalysed by galactokinase: galK (ECA3170).
3. alpha-D-Galactose 1-phosphate + UDP-glucose <=> UDP-alpha-D-galactose + D-Glucose 1-phosphate. UDP-glucose + alpha-D-Galactose 1-phosphate <=> D-Glucose 1-phosphate + UDP-alpha-D-galactose (R00955, EC 2.7.7.12). Catalysed by UDPglucose--hexose-1-phosphate uridylyltransferase: galT (ECA3171).
4. UDP-alpha-D-galactose <=> UDP-glucose. UDP-glucose <=> UDP-alpha-D-galactose (R00291, EC 5.1.3.2). Catalysed by UDP-glucose 4-epimerase: galE (ECA1389).

Reaction sequence 2
1. D-Galactonate => 2-Dehydro-3-deoxy-D-galactonate. D-Galactonate <=> 2-Dehydro-3-deoxy-D-galactonate + H2O (R03033, EC 4.2.1.6). Catalysed by galactonate dehydratase: dgoA1 (ECA4416), ECA2965.
2. 2-Dehydro-3-deoxy-D-galactonate => 2-Dehydro-3-deoxy-6-phospho-D-galactonate. ATP + 2-Dehydro-3-deoxy-D-galactonate <=> ADP + 2-Dehydro-3-deoxy-6-phospho-D-galactonate (R03387, EC 2.7.1.58). Catalysed by 2-dehydro-3-deoxygalactonokinase: dgoK (ECA4418).
3. 2-Dehydro-3-deoxy-6-phospho-D-galactonate => D-Glyceraldehyde 3-phosphate. 2-Dehydro-3-deoxy-6-phospho-D-galactonate <=> Pyruvate + D-Glyceraldehyde 3-phosphate (R01064, EC 4.1.2.21). Catalysed by 2-dehydro-3-deoxyphosphogalactonate aldolase: dgoA2 (ECA4417).
4. D-Glyceraldehyde 3-phosphate => 3-Phospho-D-glyceroyl phosphate. D-Glyceraldehyde 3-phosphate + Orthophosphate + NAD+ <=> 3-Phospho-D-glyceroyl phosphate + NADH + H+ (R01061, EC 1.2.1.12). Catalysed by glyceraldehyde 3-phosphate dehydrogenase (phosphorylating): gapA (ECA2344).
5. 3-Phospho-D-glyceroyl phosphate => 3-Phospho-D-glycerate. ATP + 3-Phospho-D-glycerate <=> ADP + 3-Phospho-D-glyceroyl phosphate (R01512, EC 2.7.2.3). Catalysed by phosphoglycerate kinase: pgk (ECA3912).

Further reactions
* D-Tagatose 6-phosphate <=> D-Tagatose 1,6-bisphosphate. D-Tagatose 6-phosphate + ATP <=> D-Tagatose 1,6-bisphosphate + ADP (R03236, EC 2.7.1.11). Catalysed by 6-phosphofructokinase 1: ECA2352, pfkA (ECA4307).
* D-Tagatose 1,6-bisphosphate <=> Glycerone phosphate + D-Glyceraldehyde 3-phosphate (R01069, EC 4.1.2.40). Catalysed by tagatose 1,6-diphosphate aldolase: ECA2358.
* D-Tagatose 6-phosphate <=> D-Tagatose 1,6-bisphosphate. CTP + D-Tagatose 6-phosphate <=> CDP + D-Tagatose 1,6-bisphosphate (R03237, EC 2.7.1.11). Catalysed by 6-phosphofructokinase 1: ECA2352, pfkA.
* D-Tagatose 6-phosphate <=> D-Tagatose 1,6-bisphosphate. UTP + D-Tagatose 6-phosphate <=> UDP + D-Tagatose 1,6-bisphosphate (R03238, EC 2.7.1.11). Catalysed by 6-phosphofructokinase 1: ECA2352, pfkA.
* D-Tagatose 6-phosphate <=> D-Tagatose 1,6-bisphosphate. ITP + D-Tagatose 6-phosphate <=> IDP + D-Tagatose 1,6-bisphosphate (R03239, EC 2.7.1.11). Catalysed by 6-phosphofructokinase 1: ECA2352, pfkA.
* Lactose => alpha-D-Glucose + D-Galactose. Lactose + H2O <=> alpha-D-Glucose + D-Galactose (R01678, EC 3.2.1.23). Catalysed by beta-galactosidase: lacZ (ECA1490).
* alpha-D-Glucose <=> alpha-D-Glucose 6-phosphate. ATP + alpha-D-Glucose <=> ADP + alpha-D-Glucose 6-phosphate (R01786, EC 2.7.1.2). Catalysed by glucokinase: glk (ECA1401).
* Galactan => D-Galactose. Galactan + H2O <=> D-Galactose + Galactan (R01105, EC 3.2.1.23). Catalysed by beta-galactosidase: lacZ; beta-galactosidase: pbg (ECA3179).
* alpha-D-Galactosyl-(1->3)-1D-myo-inositol <=> D-Galactose + myo-Inositol. alpha-D-Galactosyl-(1->3)-1D-myo-inositol + H2O <=> myo-Inositol + D-Galactose (R01194, EC 3.2.1.22). Catalysed by alpha-galactosidase: rafA (ECA0754).
* Raffinose => Sucrose. Raffinose + H2O <=> D-Galactose + Sucrose (R01103, EC 3.2.1.22). Catalysed by alpha-galactosidase: rafA.
* Sucrose => D-Glucose + D-Fructose. Sucrose + H2O <=> D-Fructose + D-Glucose (R00801, EC 3.2.1.10, 3.2.1.20, 3.2.1.26). Catalysed by oligo-1,6-glucosidase: palI (ECA1850); alpha-glucosidase: ECA1968; beta-fructofuranosidase: scrB (ECA0361).
* Raffinose => Melibiose. Raffinose + H2O <=> Melibiose + D-Fructose (R02410, EC 3.2.1.26). Catalysed by beta-fructofuranosidase: scrB.
* Melibiose => D-Galactose + D-Glucose. Melibiose + H2O <=> D-Galactose + D-Glucose (R01101, EC 3.2.1.22). Catalysed by alpha-galactosidase: rafA.
* Stachyose => D-Galactose + Raffinose. Stachyose + H2O <=> Raffinose + D-Galactose (R03634, EC 3.2.1.22). Catalysed by alpha-galactosidase: rafA.
* Stachyose => D-Gal alpha 1->6D-Gal alpha 1->6D-Glucose. Stachyose + H2O <=> D-Gal alpha 1->6D-Gal alpha 1->6D-Glucose + D-Fructose (R03635, EC 3.2.1.26). Catalysed by beta-fructofuranosidase: scrB.
* D-Gal alpha 1->6D-Gal alpha 1->6D-Glucose => Melibiose + D-Galactose. D-Gal alpha 1->6D-Gal alpha 1->6D-Glucose + H2O <=> D-Galactose + Melibiose (R05549, EC 3.2.1.22). Catalysed by alpha-galactosidase: rafA.
* D-Glucose 1-phosphate <=> UDP-glucose. UTP + D-Glucose 1-phosphate <=> Diphosphate + UDP-glucose (R00289, EC 2.7.7.9). Catalysed by UTP--glucose-1-phosphate uridylyltransferase: galF (ECA1443), galU (ECA2329).
* D-Glucose 1-phosphate <=> alpha-D-Glucose 6-phosphate (R00959, EC 5.4.2.2). Catalysed by phosphoglucomutase: pgm (ECA1336).
* 3-beta-D-Galactosyl-sn-glycerol <=> Glycerol + D-Galactose. 3-beta-D-Galactosyl-sn-glycerol + H2O <=> D-Galactose + Glycerol (R01104, EC 3.2.1.22). Catalysed by alpha-galactosidase: rafA.
* Epimelibiose <=> D-Mannose + D-Galactose. Epimelibiose + H2O <=> D-Mannose + D-Galactose (R01329, EC 3.2.1.22). Catalysed by alpha-galactosidase: rafA.
* Melibiitol <=> D-Sorbitol + D-Galactose. Melibiitol + H2O <=> D-Sorbitol + D-Galactose (R02926, EC 3.2.1.22). Catalysed by alpha-galactosidase: rafA.

This pathway is Galactose metabolism - Pectobacterium atrosepticum SCRI1043.
KEGG pathway eca00052
Class: Metabolism > Carbohydrate metabolism

Modules complete in this genome
* Galactonate degradation, De Ley-Doudoroff pathway, galactonate => glycerate-3P (M00552)
* Galactose degradation, Leloir pathway, galactose => alpha-D-glucose-1P (M00632)
* UDP-Gal biosynthesis, Gal => UDP-Gal (M00554)
